bin_45 (msysbio/microbetag): Fructose and mannose metabolism
Organism: an organism or community that the file does not name
3 reactions and 2 genes.
The model file names no subsystems; reactions are grouped by the subsystem or pathway that their identifiers have in BiGG, VMH, KEGG or MetaCyc, so a group may be only a fragment of its pathway.

1. GTP:alpha-D-mannose-1-phosphate guanylyltransferase (rxn00641_c0), EC 2.7.7.13
   GTP + D-Mannose1-phosphate => GDP-mannose + PPi  (cytosol)
   Genes: bin_45.peg.923

2. D-Fructose 1-phosphate D-glyceraldehyde-3-phosphate-lyase (rxn01870_c0), EC 4.1.2.13
   D-fructose-1-phosphate <=> D-Glyceraldehyde + Glycerone-phosphate  (cytosol)
   Genes: bin_45.peg.305

3. GDP:D-mannose-1-phosphate guanylyltransferase (rxn00640_c0), EC 2.7.7.22
   GDP + D-Mannose1-phosphate => Phosphate + GDP-mannose  (cytosol)
   Genes: bin_45.peg.923

Genes: bin_45.peg.923, bin_45.peg.305